Cardiolipin Biosynthesis CL(20:4(5Z,8Z,11Z,14Z)/18:1(9Z)/20:5(5Z,8Z,11Z,14Z,17Z)/20:5(5Z,8Z,11Z,14Z,17Z)) (SMP0241028)

Organism: Homo sapiens
Category: Metabolite Pathway / Metabolic

Description:
Cardiolipin (CL) is an important component of the inner mitochondrial membrane where it constitutes about 20% of the total lipid composition. It is essential for the optimal function of numerous enzymes that are involved in mitochondrial energy metabolism (Wikipedia). Cardiolipin biosynthesis occurs mainly in the mitochondria, but there also exists an alternative synthesis route for CDP-diacylglycerol that takes place in the endoplasmic reticulum. This second route may supplement this pathway. All membrane-localized enzymes are coloured dark green in the image. First, dihydroxyacetone phosphate (or glycerone phosphate) from glycolysis is used by the cytosolic enzyme glycerol-3-phosphate dehydrogenase [NAD(+)] to synthesize sn-glycerol 3-phosphate. Second, the mitochondrial outer membrane enzyme glycerol-3-phosphate acyltransferase esterifies an acyl-group to the sn-1 position of sn-glycerol 3-phosphate to form 1-acyl-sn-glycerol 3-phosphate (lysophosphatidic acid or LPA). Third, the enzyme 1-acyl-sn-glycerol-3-phosphate acyltransferase converts LPA into phosphatidic acid (PA or 1,2-diacyl-sn-glycerol 3-phosphate) by esterifying an acyl-group to the sn-2 position of the glycerol backbone. PA is then transferred to the inner mitochondrial membrane to continue cardiolipin synthesis. Fourth, magnesium-dependent phosphatidate cytidylyltransferase catalyzes the conversion of PA into CDP-diacylglycerol. Fifth, CDP-diacylglycerol--glycerol-3-phosphate 3-phosphatidyltransferase synthesizes phosphatidylglycerophosphate (PGP). Sixth, phosphatidylglycerophosphatase and protein-tyrosine phosphatase dephosphorylates PGP to form phosphatidylglycerol (PG). Last, cardiolipin synthase catalyzes the synthesis of cardiolipin by transferring a phosphatidyl group from a second CDP-diacylglycerol to PG. It requires a divalent metal cation cofactor.

Reactions among these elements:
1. Dihydroxyacetone phosphate + NADH => Glycerol 3-phosphate + NAD; catalyst: Glycerol-3-phosphate dehydrogenase [NAD(+)], cytoplasmic (GPD1)
2. Arachidonyl-CoA + Glycerol 3-phosphate => Coenzyme A + LysoPA(20:4(5Z,8Z,11Z,14Z)/0:0); catalyst: Glycerol-3-phosphate acyltransferase (GPAM)
3. LysoPA(20:4(5Z,8Z,11Z,14Z)/0:0) + Oleoyl-CoA => PA(20:4(5Z,8Z,11Z,14Z)/18:1(9Z)) + Coenzyme A; catalyst: 1-Acyl-sn-glycerol-3-phosphate acyltransferase epsilon (AGPAT5)
4. Cytidine triphosphate + PA(20:4(5Z,8Z,11Z,14Z)/18:1(9Z)) => Pyrophosphate + CDP-DG(20:4(5Z,8Z,11Z,14Z)/18:1(9Z)); catalyst: Phosphatidate cytidylyltransferase 2 (CDS2)
5. CDP-DG(20:4(5Z,8Z,11Z,14Z)/18:1(9Z)) + Glycerol 3-phosphate => PGP(20:4(5Z,8Z,11Z,14Z)/18:1(9Z)) + Cytidine monophosphate; catalyst: CDP-diacylglycerol--glycerol-3-phosphate 3-phosphatidyltransferase, mitochondrial (PGS1)

Proteins:
Glycerol-3-phosphate dehydrogenase [NAD(+)], cytoplasmic (GPD1, P21695); 1-Acyl-sn-glycerol-3-phosphate acyltransferase epsilon (AGPAT5, Q9NUQ2); Phosphatidate cytidylyltransferase 2 (CDS2, O95674); CDP-diacylglycerol--glycerol-3-phosphate 3-phosphatidyltransferase, mitochondrial (PGS1, Q32NB8); Phosphatidylglycerophosphatase and protein-tyrosine phosphatase 1 (PTPMT1, Q8WUK0); Cardiolipin synthase (CRLS1, Q9UJA2); Glycerol-3-phosphate acyltransferase

Genes in the diagram:
GPAM

Metabolites:
Arachidonyl-CoA; CDP-DG(20:4(5Z,8Z,11Z,14Z)/18:1(9Z)); CDP-DG(20:5(5Z,8Z,11Z,14Z,17Z)/20:5(5Z,8Z,11Z,14Z,17Z)); Coenzyme A; Cytidine monophosphate; Cytidine triphosphate; Dihydroxyacetone phosphate; Glycerol 3-phosphate; Hydrogen Ion; LysoPA(20:4(5Z,8Z,11Z,14Z)/0:0); NAD; NADH; Oleoyl-CoA; PA(20:4(5Z,8Z,11Z,14Z)/18:1(9Z)); PG(16:0/16:0); PGP(20:4(5Z,8Z,11Z,14Z)/18:1(9Z)); Phosphate; Pyrophosphate; Water

References:
PMID 16678169, PMID 21173190, PMID 22409430, PMID 18238778, PMID 24549054, PMID 7772607, PMID 14702039, PMID 17974005